A KEGG organism pathway
Organism: Chlamydia trachomatis D/SotonD6 (Prokaryotes > Bacteria > Chlamydiota > Chlamydia)
Derived from the reference map by orthology, which does not show that the pathway is active here.

[Reactions]
  L-Arginine => Agmatine. L-Arginine <=> Agmatine + CO2 (R00566, EC 4.1.1.19). Catalysed by arginine decarboxylase: SOTOND6_00391.
  L-erythro-4-Hydroxyglutamate => (4R)-4-Hydroxy-2-oxoglutarate. L-erythro-4-Hydroxyglutamate + 2-Oxoglutarate <=> (4R)-4-Hydroxy-2-oxoglutarate + L-Glutamate (R05052, EC 2.6.1.1). Catalysed by aspartate aminotransferase: SOTOND6_00675.

Name of this pathway: Arginine and proline metabolism - Chlamydia trachomatis D/SotonD6
KEGG pathway ctrt00330
Class: Metabolism > Amino acid metabolism
